One subsystem of EMBL GEMs Polyangium brachysporum DSM 7029, a genome-scale metabolic model of Polyangium brachysporum DSM 7029: 3 reactions and 1 gene.
The model file names no subsystems; reactions are grouped by the subsystem or pathway that their identifiers have in BiGG, VMH, KEGG or MetaCyc, so a group may be only a fragment of its pathway.

1. FMN reductase  NADPH dependent
   FMN + H+ + NADPH → NADP+ + Flavin mononucleotide reduced  (cytosol)

2. NADH dehydrogenase  Menaquinone 7  no proton
   H+ + NADH + Menaquinone 7 → NAD+ + Menaquinol 7  (cytosol)
   Genes: WP_083438356.1

3. Nitrate reductase
   2 H+ [cytosol] + Nitrate [cytosol] + Menaquinol 7 [cytosol] → H2O [cytosol] + Nitrite [cytosol] + 2 H+ [extracellular space] + Menaquinone 7 [cytosol]

Subsystem: Membrane bioenergetics